Alanine and aspartate metabolism in Helicobacter pylori NQ315
Subsystem of AGORA2 Helicobacter pylori NQ315, a genome-scale metabolic model of Helicobacter pylori NQ315, version 2.01. It holds 10 reactions and 10 genes.
Reactions are grouped by the subsystem they have in other AGORA2 strains.

1. L-alanine dehydrogenase (ALAD_L), EC 1.4.1.1
   L-alanine + H2O + NAD+ -> H+ + NADH + Ammonium + Pyruvate  (cytoplasm)
   Genes: 981212.3.1568.peg

2. Alanine Racemase (ALAR), EC 5.1.1.1
   L-alanine <-> D-alanine  (cytoplasm)
   Genes: 981212.3.94.peg

3. D-alanine--D-alanine ligase (EC 6.3.2.4) (ALAALA)
   2 D-alanine + ATP -> ADP + D-Alanyl-D-alanine + H+ + phosphate  (cytoplasm)

4. D-Amino acid dehydrogenase (DAAD), EC 1.4.99.1
   D-alanine + FAD + H2O -> FADH2 + Ammonium + Pyruvate  (cytoplasm)
   Genes: HPNQ315_RS00500

5. Argininosuccinate Lyase (ARGSL), EC 4.3.2.1
   N(omega)-(L-Arginino)succinate <-> L-arginine + Fumarate  (cytoplasm)
   Genes: 981212.3.906_25.peg

6. L Aspartate ammonia ligase ADP forming, irreversible (ASPNH4Li)
   L-aspartate + ATP + Ammonium -> ADP + L-asparagine + H+ + phosphate  (cytoplasm)
   Genes: WP_001197155.1

7. L-Asparagine:hydroxylamine gamma-aspartyltransferase (HAGAT)
   L-asparagine + H+ + Hydroxylamine <-> L-Aspartylhydroxamate + Ammonium  (cytoplasm)
   Genes: WP_000117401.1

8. L-Asparagine Amidohydrolase / Cyanoamino Acid Metabolism / Nitrogen Metabolism Ec:3.5.1.1 Ec:3.5.1.38 (r0127)
   L-asparagine + H2O -> L-aspartate + Ammonium  (cytoplasm)
   Genes: 981212.3.2_15.peg

9. L-aspartase (ASPT), EC 4.3.1.1
   L-aspartate -> Fumarate + Ammonium  (cytoplasm)
   Genes: HPNQ315_RS07105 or WP_001217509.1

10. Aspartate Transaminase (ASPTA), EC 2.6.1.1
   2-Oxoglutarate + L-aspartate <-> L-glutamate + Oxaloacetate  (cytoplasm)
   Genes: 981212.3.311.peg

Genes: 981212.3.1568.peg, 981212.3.94.peg, 981212.3.906_25.peg, WP_001197155.1, HPNQ315_RS07105, WP_001217509.1, 981212.3.311.peg, HPNQ315_RS00500, WP_000117401.1, 981212.3.2_15.peg